One carbon pool by folate in Azospira oryzae (strain ATCC BAA-33 / DSM 13638 / PS)
Subsystem of Path2Models BMID000000140236, a genome-scale metabolic model of Azospira oryzae (strain ATCC BAA-33 / DSM 13638 / PS). It holds 25 reactions and 21 genes.
The model assigns no subsystems; reactions are grouped by the KEGG pathway of their KEGG reaction, so a group may be only a fragment of its pathway. Arrows are two-way because the pipeline did not curate directions.

- (6R)-5,10-methylenetetrahydrofolate + dUMP <=> dTMP + dihydrofolate(2-) in the intracellular. 5,10-Methylenetetrahydrofolate:dUMP C-methyltransferase (EC 2.1.1.45), encoded by Dsui_1238 or MetaCyc_GHAS_1238_MONOMER. KEGG R02101.
- H(+) + NADH(2-) + dihydrofolate(2-) <=> (6S)-5,6,7,8-tetrahydrofolate + NAD(+) in the intracellular. 5,6,7,8-tetrahydrofolate:NAD+ oxidoreductase (EC 1.5.1.3), encoded by Dsui_1240. KEGG R00936.
- H(+) + NADH(2-) + folate <=> dihydrofolate(2-) + NAD(+) in the intracellular. dihydrofolate:NAD+ oxidoreductase (EC 1.5.1.3), encoded by Dsui_1240. KEGG R02235.
- H(+) + dihydrofolate(2-) + NADPH <=> NADP(+) + (6S)-5,6,7,8-tetrahydrofolate in the intracellular. 5,6,7,8-tetrahydrofolate:NADP+ oxidoreductase (EC 1.5.1.3), encoded by Dsui_1240 or MetaCyc_GHAS_1240_MONOMER. KEGG R00939.
- H(+) + NADPH + folate <=> dihydrofolate(2-) + NADP(+) in the intracellular. dihydrofolate:NADP+ oxidoreductase (EC 1.5.1.3), encoded by Dsui_1240. KEGG R02236.
- H(+) + (6R)-5,10-methylenetetrahydrofolate + NADPH <=> 5-methyltetrahydrofolate(2-) + NADP(+) in the intracellular. 5-methyltetrahydrofolate:NADP+ oxidoreductase (EC 1.5.1.20, 1.7.99.5), encoded by Dsui_0640. KEGG R01224.
- L-methionine zwitterion + (6S)-5,6,7,8-tetrahydrofolate <=> homocysteine zwitterion + 5-methyltetrahydrofolate(2-) in the intracellular. 5-Methyltetrahydrofolate:L-homocysteine S-methyltransferase (EC 2.1.1.13, 2.1.1.14), encoded by Dsui_0779 or MetaCyc_GHAS_779_MONOMER. KEGG R00946.
- H(+) + NADH(2-) + (6R)-5,10-methylenetetrahydrofolate <=> 5-methyltetrahydrofolate(2-) + NAD(+) in the intracellular. 5-methyltetrahydrofolate:NAD+ oxidoreductase (EC 1.5.1.20), encoded by Dsui_0640 or MetaCyc_GHAS_640_MONOMER. KEGG R07168.
- 2 H(+) + 2 reduced ferredoxin + (6R)-5,10-methylenetetrahydrofolate <=> 2 oxidized ferredoxin + 5-methyltetrahydrofolate(2-) in the intracellular. 5-methyltetrahydrofolate:ferredoxin oxidoreductase (EC 1.5.7.1), encoded by Dsui_0640 or MetaCyc_GHAS_640_MONOMER. KEGG R01217.
- H(+) + 5-methyltetrahydrofolate(2-) + dimethyl sulfide <=> trimethylsulfonium + (6S)-5,6,7,8-tetrahydrofolate in the intracellular. Trimethylsulfonium:tetrahydrofolate N-methyltransferase (EC 2.1.1.19), no gene assigned. KEGG R02573.
- H(+) + N(2)-formyl-N(1)-(5-phospho-D-ribosyl)glycinamide(2-) + (6S)-5,6,7,8-tetrahydrofolate <=> 10-formyltetrahydrofolate(2-) + N(1)-(5-phospho-D-ribosyl)glycinamide(1-) in the intracellular. 10-Formyltetrahydrofolate:5'-phosphoribosylglycinamide formyltransferase (EC 2.1.2.2), encoded by Dsui_1003 or Dsui_1545 or Dsui_1595. KEGG R04325.
- 10-formyltetrahydrofolate(2-) + 5-amino-1-(5-phospho-D-ribosyl)imidazole-4-carboxamide(2-) <=> 5-formamido-1-(5-phospho-D-ribosyl)imidazole-4-carboxamide(2-) + (6S)-5,6,7,8-tetrahydrofolate in the intracellular. 10-Formyltetrahydrofolate:5'-phosphoribosyl-5-amino-4-imidazolecarboxamide formyltransferase (EC 2.1.2.3), encoded by Dsui_1595 or Dsui_1003 or Dsui_1545 or MetaCyc_GHAS_1595_MONOMER. KEGG R04560.
- (6R)-5,10-methylenetetrahydrofolate + H2O + glycine <=> L-serine + (6S)-5,6,7,8-tetrahydrofolate in the intracellular. 5,10-Methylenetetrahydrofolate:glycine hydroxymethyltransferase (EC 2.1.2.1), encoded by Dsui_1265 or Dsui_2254 or Dsui_2735 or MetaCyc_GHAS_1265_MONOMER. KEGG R00945.
- NH4(+) + dihydrolipoylprotein + (6R)-5,10-methylenetetrahydrofolate <=> (6S)-5,6,7,8-tetrahydrofolate + S(8)-aminomethyldihydrolipoylprotein in the intracellular. S-aminomethyldihydrolipoylprotein:(6S)-tetrahydrofolate aminomethyltransferase (ammonia-forming) (EC 2.1.2.10), encoded by Dsui_2735 or Dsui_1265 or Dsui_2254. KEGG R04125.
- H2O + 10-formyltetrahydrofolate(2-) <=> H(+) + formate + (6S)-5,6,7,8-tetrahydrofolate in the intracellular. 10-Formyltetrahydrofolate amidohydrolase (EC 3.5.1.10), encoded by Dsui_0762 or MetaCyc_GHAS_762_MONOMER. KEGG R00944.
- ATP + formate + (6S)-5,6,7,8-tetrahydrofolate <=> 10-formyltetrahydrofolate(2-) + ADP + phosphate in the intracellular. Formate:tetrahydrofolate ligase (ADP-forming) (EC 3.5.4.9, 6.3.4.3), encoded by Dsui_1003 or Dsui_1545 or Dsui_1595 or MetaCyc_GHAS_93_MONOMER. KEGG R00943.
- H2O + (6R)-5,10-methenyltetrahydrofolate <=> H(+) + 10-formyltetrahydrofolate(2-) in the intracellular. 5,10-Methenyltetrahydrofolate 5-hydrolase (decyclizing) (EC 3.5.4.9, 6.3.4.3), encoded by Dsui_0093 or MetaCyc_GHAS_93_MONOMER. KEGG R01655.
- (6S)-5,6,7,8-tetrahydrofolate + N-formylmethionyl-tRNA(fMet) <=> 10-formyltetrahydrofolate(2-) + Met-tRNA(Met) in the intracellular. 10-Formyltetrahydrofolate:L-methionyl-tRNA N-formyltransferase (EC 2.1.2.9), encoded by Dsui_0816. KEGG R03940.
- H2O + N(1)-(5-phospho-D-ribosyl)glycinamide(1-) + (6R)-5,10-methenyltetrahydrofolate <=> 2 H(+) + N(2)-formyl-N(1)-(5-phospho-D-ribosyl)glycinamide(2-) + (6S)-5,6,7,8-tetrahydrofolate in the intracellular. R04326 (EC 2.1.2.2), encoded by Dsui_1003 or Dsui_1545. KEGG R04326.
- 2 H(+) + 2 NADH(2-) + folate <=> (6S)-5,6,7,8-tetrahydrofolate + 2 NAD(+) in the intracellular. 5,6,7,8-tetrahydrofolate:NAD+ oxidoreductase (EC 1.5.1.3), encoded by Dsui_1240. KEGG R00937.
- (6R)-5,10-methylenetetrahydrofolate + NAD(+) <=> NADH(2-) + (6R)-5,10-methenyltetrahydrofolate in the intracellular. 5,10-methylenetetrahydrofolate:NAD+ oxidoreductase (EC 1.5.1.15, 1.5.1.5), encoded by Dsui_0093 or MetaCyc_GHAS_93_MONOMER. KEGG R01218.
- (6R)-5,10-methylenetetrahydrofolate + NADP(+) <=> (6R)-5,10-methenyltetrahydrofolate + NADPH in the intracellular. 5,10-methylenetetrahydrofolate:NADP+ oxidoreductase (EC 1.5.1.5), encoded by Dsui_0093 or MetaCyc_GHAS_93_MONOMER. KEGG R01220.
- H2O + (6R)-5,10-methenyltetrahydrofolate <=> H(+) + 5-Formyltetrahydrofolate in the intracellular. S-Aminomethyldihydrolipoylprotein:(6S)-tetrahydrofolate aminomethyltransferase (ammonia-forming) (EC 2.1.2.10), encoded by Dsui_2735. KEGG R02300.
- 2 H(+) + 2 NADPH + folate <=> 2 NADP(+) + (6S)-5,6,7,8-tetrahydrofolate in the intracellular. 5,6,7,8-tetrahydrofolate:NADP+ oxidoreductase (EC 1.5.1.3), encoded by Dsui_1240. KEGG R00940.
- D-alanine zwitterion + (6R)-5,10-methylenetetrahydrofolate + H2O <=> 2-methylserine zwitterion + (6S)-5,6,7,8-tetrahydrofolate in the intracellular. 5,10-Methylenetetrahydrofolate:D-alanine 2-hydroxymethyltransferase (EC 2.1.2.7), encoded by Dsui_1265 or Dsui_2254 or Dsui_2735. KEGG R01225.

Genes: Dsui_1003, Dsui_1545, Dsui_1595, MetaCyc_GHAS_1595_MONOMER, Dsui_1238, MetaCyc_GHAS_1238_MONOMER, Dsui_1265, Dsui_2254, Dsui_2735, MetaCyc_GHAS_1265_MONOMER, Dsui_0779, MetaCyc_GHAS_779_MONOMER, Dsui_0762, MetaCyc_GHAS_762_MONOMER, Dsui_1240, MetaCyc_GHAS_1240_MONOMER, Dsui_0640, MetaCyc_GHAS_640_MONOMER, Dsui_0093, MetaCyc_GHAS_93_MONOMER, Dsui_0816